One subsystem of iCN718 strain model 470.3356, a genome-scale metabolic model of Acinetobacter baumannii strain 470.3356: 10 reactions and 7 genes.

1. 1-deoxy-D-xylulose 5-phosphate synthase, EC 2.2.1.7
   Glyceraldehyde 3-phosphate + H+ + Pyruvate → CO2 + 1-deoxy-D-xylulose 5-phosphate  (cytosol)
   Genes: ABAYE0381

2. 1-deoxy-D-xylulose reductoisomerase, EC 1.1.1.267
   1-deoxy-D-xylulose 5-phosphate + H+ + NADPH → 2-C-methyl-D-erythritol 4-phosphate + NADP+  (cytosol)
   Genes: ABAYE1581

3. 2-C-methyl-D-erythritol 4-phosphate cytidylyltransferase, EC 2.7.7.60
   2-C-methyl-D-erythritol 4-phosphate + CTP C9H12N3O14P3 + H+ → 4-(cytidine 5'-diphospho)-2-C-methyl-D-erythritol + Diphosphate  (cytosol)
   Genes: ABAYE1672

4. 2-C-methyl-D-erythritol 2,4-cyclodiphosphate synthase, EC 4.6.1.12
   2-phospho-4-(cytidine 5'-diphospho)-2-C-methyl-D-erythritol → 2-C-methyl-D-erythritol 2,4-cyclodiphosphate + CMP C9H12N3O8P  (cytosol)
   Genes: ABAYE1569

5. 2C-methyl-D-erythritol 2,4 cyclodiphosphate dehydratase
   2-C-methyl-D-erythritol 2,4-cyclodiphosphate + NADH → 1-hydroxy-2-methyl-2-(E)-butenyl 4-diphosphate + H2O + NAD+  (cytosol)
   Genes: ABAYE3263

6. 1-hydroxy-2-methyl-2-(E)-butenyl 4-diphosphate reductase (ipdp), EC 1.17.1.2
   1-hydroxy-2-methyl-2-(E)-butenyl 4-diphosphate + H+ + NADH → H2O + Isopentenyl diphosphate + NAD+  (cytosol)
   Genes: ABAYE0313

7. Dimethylallyltranstransferase, EC 2.5.1.1
   Dimethylallyl diphosphate + Isopentenyl diphosphate → Geranyl diphosphate + Diphosphate  (cytosol)
   Genes: ABAYE0722

8. Geranyltranstransferase, EC 2.5.1.10
   Geranyl diphosphate + Isopentenyl diphosphate → Farnesyl diphosphate + Diphosphate  (cytosol)
   Genes: ABAYE0722

9. Geranylgeranyltranstransferase, EC 2.5.1.81
   Geranylgeranyl diphosphate C20H33O7P2 + Isopentenyl diphosphate → All trans Pentaprenyl diphosphate C25H41O7P2 + Diphosphate  (cytosol)

10. Trans-hexaprenyltranstransferase, EC 2.5.1.-
   All trans Hexaprenyl diphosphate C30H49O7P2 + Isopentenyl diphosphate → All-trans-Heptaprenyl diphosphate + Diphosphate  (cytosol)

Subsystem: Biosynthesis of steroids